Transport [c, er] in Saccharomyces cerevisiae S288C
Subsystem of The Consensus Genome-Scale Metabolic Model of Yeast (hongzhonglu/digital_cell_course), a genome-scale metabolic model of Saccharomyces cerevisiae S288C. It holds 28 reactions and 4 genes.

reaction | equation | compartment | EC | gene rule | PMID
r_1562: 1D-myo-inositol 1-phosphate transport | 1D-myo-inositol 1-phosphate [endoplasmic reticulum] ⇌ 1D-myo-inositol 1-phosphate [cytoplasm] | several | - | - | -
r_1645: ADP transport | ADP [cytoplasm] ⇌ ADP [endoplasmic reticulum] | several | - | - | -
r_1661: ATP transport | ATP [cytoplasm] ⇌ ATP [endoplasmic reticulum] | several | - | - | -
r_1691: CO2 transport | CO2 [cytoplasm] ⇌ CO2 [endoplasmic reticulum] | several | - | - | -
r_1698: coenzyme A transport | CoA [cytoplasm] ⇌ CoA [endoplasmic reticulum] | several | - | - | -
r_1748: dolichol phosphate transport | dolichyl phosphate [cytoplasm] ⇌ dolichyl phosphate [endoplasmic reticulum] | several | - | - | -
r_1754: ergosta-5,6,22,24,(28)-tetraen-3beta-ol transport | ergosta-5,7,22,24(28)-tetraen-3beta-ol [cytoplasm] ⇌ ergosta-5,7,22,24(28)-tetraen-3beta-ol [endoplasmic reticulum] | several | - | - | -
r_1758: ergosterol transport | ergosterol [endoplasmic reticulum] ⇌ ergosterol [cytoplasm] | several | - | - | -
r_1825: H+ diffusion | H+ [cytoplasm] ⇌ H+ [endoplasmic reticulum] | several | - | - | -
r_1833: hexacosanoyl-CoA transport | hexacosanoyl-CoA [cytoplasm] ⇌ hexacosanoyl-CoA [endoplasmic reticulum] | several | - | - | -
r_1932: mannan transport | mannan [cytoplasm] ⇌ mannan [endoplasmic reticulum] | several | - | - | -
r_1963: NADP(+) transport | NADP(+) [cytoplasm] ⇌ NADP(+) [endoplasmic reticulum] | several | - | - | -
r_1964: NADPH transport | NADPH [cytoplasm] ⇌ NADPH [endoplasmic reticulum] | several | - | - | -
r_1977: O2 transport | oxygen [cytoplasm] ⇌ oxygen [endoplasmic reticulum] | several | - | - | -
r_1995: palmitoyl-CoA transport | palmitoyl-CoA [cytoplasm] ⇌ palmitoyl-CoA [endoplasmic reticulum] | several | - | - | -
r_2053: squalene transport | squalene [cytoplasm] ⇌ squalene [endoplasmic reticulum] | several | - | - | -
r_2054: squalene-2,3-epoxide transport | (S)-2,3-epoxysqualene [endoplasmic reticulum] ⇌ (S)-2,3-epoxysqualene [cytoplasm] | several | - | - | -
r_2063: tetracosanoyl-CoA transport | tetracosanoyl-CoA [cytoplasm] ⇌ tetracosanoyl-CoA [endoplasmic reticulum] | several | - | - | -
r_2094: water diffusion | H2O [cytoplasm] ⇌ H2O [endoplasmic reticulum] | several | - | AQY2 [YLL052C] or AQY1 [YPR192W] | -
r_4055: long-chain base transport | long-chain base backbone [endoplasmic reticulum] → long-chain base backbone [cytoplasm] | several | - | - | -
r_4056: long-chain base phosphate transport | long-chain base phosphate backbone [endoplasmic reticulum] → long-chain base phosphate backbone [cytoplasm] | several | - | - | -
r_4181: Manganese-transporting ATPase 1 (EC 3.6.3.-) | ATP [cytoplasm] + H2O [cytoplasm] + Mn(2+) [cytoplasm] ⇌ ADP [cytoplasm] + H+ [cytoplasm] + phosphate [cytoplasm] + Mn(2+) [endoplasmic reticulum] | several | 3.6.3.- | SPF1 [YEL031W] | -
r_4194: Zinc transporter YKE4 | Zn(2+) [cytoplasm] ⇌ Zn(2+) [endoplasmic reticulum] | several | - | YKE4 [YIL023C] | -
r_4602: acetate transport | acetate [cytoplasm] ⇌ acetate [endoplasmic reticulum] | several | - | - | -
r_4606: O-phosphoethanolamine transport | H+ [cytoplasm] + O-phosphoethanolamine [cytoplasm] ⇌ H+ [endoplasmic reticulum] + O-phosphoethanolamine [endoplasmic reticulum] | several | - | - | -
r_4616: UMP transport | UMP [cytoplasm] ⇌ UMP [endoplasmic reticulum] | several | - | - | -
r_4618: glutathione transport | glutathione [cytoplasm] ⇌ glutathione [endoplasmic reticulum] | several | - | - | -
r_4627: UDP-D-glucose transport | UDP-D-glucose [cytoplasm] ⇌ UDP-D-glucose [endoplasmic reticulum] | several | - | - | -

Genes: AQY2, AQY1, SPF1, YKE4